A KEGG organism pathway
Organism: Salmonella enterica subsp. enterica serovar Bovismorbificans (Prokaryotes > Bacteria > Enterobacteria > Salmonella)
Projected from a reference pathway through KEGG orthologs, so not all of it need apply to this organism.

Interactions and regulation (reference wiring, genes placed by orthology)
* C18G peptide activates BN855_12560 [phoQ].
* BN855_12560 [phoQ] activates BN855_12570 [phoP].
* BN855_12570 [phoP] induces expression of pagP, BN855_23780 [arnB], BN855_23790 [arnC], BN855_23800 [arnA], BN855_23810 [arnD], pqaB, BN855_23830 [arnE], BN855_23840 [arnF] and BN855_23850 [pmrD].
* BN855_23850 [pmrD] activates BN855_43670 [basR].
* BN855_43670 [basR] induces expression of BN855_23780 [arnB], BN855_23790 [arnC], BN855_23800 [arnA], BN855_23810 [arnD], pqaB, BN855_23830 [arnE], BN855_23840 [arnF] and BN855_43680 [eptA].
* BN855_43660 [basS] activates BN855_43670 [basR].
* C18G peptide inhibits BN855_24800 [pgtE].
* BN855_17440 [sapA] binds sapB.
* sapD binds sapB.
* sapF binds sapC.
* cutF activates BN855_41330 [cpxA].
* BN855_41330 [cpxA] activates cpxR.
* cpxR induces expression of amiA/amiC/BN855_44300 [amiABC], ybiS group (ybiS, BN855_11760 [ldtA_B_C_E], BN855_14120 [ldtA_B_C_E], BN855_21000 [ldtA_B_C_E]), degP, dsbA, ppiA and BN855_15610 [marA].
* BN855_15610 [marA] induces expression of acrA, acrB and BN855_32660 [tolC].
* acrA binds acrB.
* The complex of acrA + acrB binds BN855_32660 [tolC].
* lpxA activates KDO2-lipid A.

Genes
* BN855_12560: sensor protein PhoQ [K07637; EC 2.7.13.3]
* BN855_12570: transcriptional regulatory protein PhoP [K07660]
* BN855_37170: membrane-associated sulfatase [K12975; EC 2.7.8.42]
* pagP (BN855_6210): antimicrobial peptide resistance and lipid A acylation protein PagP [K12973; EC 2.3.1.251]
* BN855_23780: hypothetical protein [K07806; EC 2.6.1.87]
* BN855_23790: undecaprenyl-phosphate 4-deoxy-4-formamido-L-arabinose transferase [K10012; EC 2.4.2.53]
* BN855_23800: bifunctional polymyxin resistance protein ArnA [K10011; EC 2.1.2.13, 1.1.1.305]
* BN855_23810: polysaccharide deacetylase domain protein [K13014; EC 3.5.1.-]
* pqaB (BN855_23820): putative melittin resistance protein [K07264; EC 2.4.2.43]
* BN855_23830: putative membrane protein [K12962]
* BN855_23840: membrane protein YfbJ [K12963]
* BN855_23850: polymyxin B resistance protein [K19238]
* BN855_43660: sensor protein BasS/pmrB [K07643; EC 2.7.13.3]
* BN855_43670: transcriptional regulatory protein BasR/pmrA [K07771]
* BN855_43680: hypothetical protein [K03760; EC 2.7.8.43]
* BN855_17440: peptide transport periplasmic protein SapA [K19226]
* sapB (BN855_17450): peptide ABC transporter, permease protein SapB [K19227]
* sapC (BN855_17460): peptide ABC transporter, permease protein SapC [K19228]
* sapD (BN855_17470): peptide ABC transporter, ATP-binding protein SapD [K19229]
* sapF (BN855_17480): peptide ABC transporter, ATP-binding protein SapF [K19230]
* BN855_24800: protease 7 [K08477; EC 3.4.21.-]
* cutF (BN855_2570): copper homeostasis protein CutF [K06079]
* BN855_41330: sensor protein CpxA [K07640; EC 2.7.13.3]
* cpxR (BN855_41340): response reguator in two-component regulatory system with CpxA, regulates expression of protein folding and degrading factors (OmpR family) [K07662]
* amiA (BN855_25360): N-acetylmuramoyl-L-alanine amidase AmiA [K01448; EC 3.5.1.28]
* amiC (BN855_30510): N-acetylmuramoyl-L-alanine amidase [K01448; EC 3.5.1.28]
* BN855_44300: N-acetylmuramoyl-L-alanine amidase [K01448; EC 3.5.1.28]
* BN855_11760: LysM domain/ErfK/YbiS/YcfS/YnhG family protein [K19236]
* BN855_14120: ErfK/YbiS/YcfS/YnhG family protein [K19236]
* BN855_21000: protein ErfK/srfK [K19236]
* ybiS (BN855_8120): putative periplasmic protein [K19236]
* degP (BN855_2250): protease Do [K04771; EC 3.4.21.107]
* dsbA (BN855_40630): periplasmic protein disulfide isomerase I [K03673; EC 1.8.4.15]
* ppiA (BN855_35510): peptidyl-prolyl cis-trans isomerase A [K03767; EC 5.2.1.8]
* BN855_15610: multiple antibiotic resistance protein MarA [K13632]
* acrA (BN855_4730): acriflavin resistance protein A precursor [K03585]
* acrB (BN855_4720): RND family, acridine efflux pump [K18138]
* BN855_32660: outer membrane protein TolC [K12340]
* lpxA (BN855_2440): acyl-[acyl-carrier-protein]:UDP-N-acetylglucosa mine O-acyltransferase [K00677; EC 2.3.1.129]

This pathway is Cationic antimicrobial peptide (CAMP) resistance - Salmonella enterica subsp. enterica serovar Bovismorbificans.
KEGG pathway senb01503
Class: Human Diseases > Drug resistance: antimicrobial

Cationic antimicrobial peptides (CAMPs) play an important role in host defense against microbial infection and are key components of the innate immune response. These are found among all classes of life ranging from prokaryotes to humans. In addition to the natural peptides, thousands of synthetic variants have been produced. CAMPs weaken the integrity of the bacterial inner and outer membranes and subsequently kill bacterial cells. On the other hand, bacteria have developed a number of mechanisms against CAMPs. These resistance mechanisms include decreased affinity to CAMPs by substitution of anionic cell surface constituents with cationic molecules; biosynthesis and crosslinking of cell envelope components; external trapping mechanisms that bind or neutralize the CAMPs by direct secretion of proteins, or the release of CAMPs binding molecules from the host cell surface; membrane efflux pumps; and production of peptidases.
